AGORA2 Staphylococcus aureus M0900: Glycerophospholipid metabolism (part 2 of 2)
Organism: Staphylococcus aureus M0900
160 reactions and 22 genes.

- CDP-1,2-diisotetradecanoylglycerol (12-methyl-tridecanoyl, iso-C14) + Glycerol 3-phosphate -> CMP + proton + Phosphatidylglycerophosphate (12-methyltridecanoyl, iso-C14) in the cytosol. isotetradecanoyl-CDPdiacylglycerolsn-glycerol-3-phosphate 3-phosphatidyltransferase (EC 2.7.8.5), encoded by B469_RS10185. MetaNetX MNXR28718.
- Glycerol 3-phosphate + proton + fa3coa,Iso-C15:0 CoA Isopentadecanoyl-CoA -> 1-isopentadecanoyl-sn-glycerol 3-phosphate (13-methyl-tetradecanoyl, iso-C15) + Coenzyme A in the cytosol. isopentadecanoyl-glycerol-3-phosphate O-acyltransferase (EC 2.3.1.15), encoded by B469_RS10535 and B469_RS09910. MetaNetX MNXR28665.
- 1-isopentadecanoyl-sn-glycerol 3-phosphate (13-methyl-tetradecanoyl, iso-C15) + fa3coa,Iso-C15:0 CoA Isopentadecanoyl-CoA -> Coenzyme A + proton + 1,2-diisopentadecanoyl-sn-glycerol 3-phosphate (13-methyl-tetradecanoyl, iso-C15) in the cytosol. isopentadecanoyl-1-acylglycerol-3-phosphate O-acyltransferase (EC 2.3.1.51), encoded by B469_RS12610. MetaNetX MNXR28674.
- CTP + proton + 1,2-diisopentadecanoyl-sn-glycerol 3-phosphate (13-methyl-tetradecanoyl, iso-C15) -> CDP-1,2-diisopentadecanoylglycerol (13-methyl-tetradecanoyl, iso-C15) + Diphosphate in the cytosol. isopentadecanoyl-phosphatidate cytidylyltransferase (EC 2.7.7.41), encoded by B469_RS10075. MetaNetX MNXR80504.
- CDP-1,2-diisopentadecanoylglycerol (13-methyl-tetradecanoyl, iso-C15) + Glycerol 3-phosphate -> CMP + proton + Phosphatidylglycerophosphate (13-methyltetradecanoyl, iso-C15) in the cytosol. isopentadecanoyl-CDPdiacylglycerolsn-glycerol-3-phosphate 3-phosphatidyltransferase (EC 2.7.8.5), encoded by B469_RS10185. MetaNetX MNXR28719.
- Glycerol 3-phosphate + proton + fa6coa,Iso-C16:0 CoA Isohexadecanoyl-CoA -> 1-isohexadecanoyl-sn-glycerol 3-phosphate (14-methyl-pentadecanoyl, iso-C16) + Coenzyme A in the cytosol. isohexadecanoyl-glycerol-3-phosphate O-acyltransferase (EC 2.3.1.15), encoded by B469_RS09910 and B469_RS10535. MetaNetX MNXR28667.
- 1-isohexadecanoyl-sn-glycerol 3-phosphate (14-methyl-pentadecanoyl, iso-C16) + fa6coa,Iso-C16:0 CoA Isohexadecanoyl-CoA -> Coenzyme A + proton + 1,2-diisohexadecanoyl-sn-glycerol 3-phosphate (14-methyl-pentadecanoyl, iso-C16) in the cytosol. isohexadecanoyl-1-acylglycerol-3-phosphate O-acyltransferase (EC 2.3.1.51), encoded by B469_RS12610. MetaNetX MNXR28676.
- CTP + proton + 1,2-diisohexadecanoyl-sn-glycerol 3-phosphate (14-methyl-pentadecanoyl, iso-C16) -> CDP-1,2-diisohexadecanoylglycerol (14-methyl-pentadecanoyl, iso-C16) + Diphosphate in the cytosol. isohexadecanoyl-phosphatidate cytidylyltransferase (EC 2.7.7.41), encoded by B469_RS10075. MetaNetX MNXR80506.
- CDP-1,2-diisohexadecanoylglycerol (14-methyl-pentadecanoyl, iso-C16) + Glycerol 3-phosphate -> CMP + proton + Phosphatidylglycerophosphate (14-methylpentadecanoyl, iso-C16) in the cytosol. isohexadecanoyl-CDPdiacylglycerolsn-glycerol-3-phosphate 3-phosphatidyltransferase (EC 2.7.8.5), encoded by B469_RS10185. MetaNetX MNXR28721.
- Glycerol 3-phosphate + fa11coa, Iso-C17:0 CoA Isoheptadecanoyl-CoA -> 1-isoheptadecanoyl-sn-glycerol 3-phosphate (15-methyl-hexadecanoyl, iso-C17) + Coenzyme A in the cytosol. isoheptadecanoyl-glycerol-3-phosphate O-acyltransferase (EC 2.3.1.15), encoded by B469_RS10535 and B469_RS09910. MetaNetX MNXR28662.
- 1-isoheptadecanoyl-sn-glycerol 3-phosphate (15-methyl-hexadecanoyl, iso-C17) + fa11coa, Iso-C17:0 CoA Isoheptadecanoyl-CoA -> Coenzyme A + 1,2-diisoheptadecanoyl-sn-glycerol 3-phosphate (15-methyl-hexadecanoyl, iso-C17) in the cytosol. isoheptadecanoyl-1-acylglycerol-3-phosphate O-acyltransferase (EC 2.3.1.51), encoded by B469_RS12610. MetaNetX MNXR28672.
- CTP + proton + 1,2-diisoheptadecanoyl-sn-glycerol 3-phosphate (15-methyl-hexadecanoyl, iso-C17) -> CDP-1,2-diisoheptadecanoylglycerol (15-methyl-hexadecanoyl, iso-C17) + Diphosphate in the cytosol. isoheptadecanoyl-phosphatidate cytidylyltransferase (EC 2.7.7.41), encoded by B469_RS10075. MetaNetX MNXR80501.
- CDP-1,2-diisoheptadecanoylglycerol (15-methyl-hexadecanoyl, iso-C17) + Glycerol 3-phosphate -> CMP + proton + Phosphatidylglycerophosphate (15-methyl-hexadecanoyl, iso-C17) in the cytosol. isoheptadecanoyl-CDPdiacylglycerolsn-glycerol-3-phosphate 3-phosphatidyltransferase (EC 2.7.8.5), encoded by B469_RS10185. MetaNetX MNXR28716.
- Water + Phosphatidylglycerophosphate (15-methyl-hexadecanoyl, iso-C17) -> Phosphatidylglycerol (15-methyl-hexadecanoyl, iso-C17) + hydrogenphosphate in the cytosol. isoheptadecanoyl-Phosphatidylglycerophosphate phosphohydrolase (EC 3.1.3.27), no gene assigned. MetaNetX MNXR28722.
- CDP-1,2-diisoheptadecanoylglycerol (15-methyl-hexadecanoyl, iso-C17) + L-serine -> CMP + proton + Phosphatidylserine (15-methyl-hexadecanoyl, iso-C17) in the cytosol. isoheptadecanoyl-CDPdiacylglycerol-serine O-phosphatidyltransferase (EC 2.7.8.8), no gene assigned. MetaNetX MNXR28683.
- proton + Phosphatidylserine (15-methyl-hexadecanoyl, iso-C17) -> Carbon dioxide + Phosphatidylethanolamine (15-methyl-hexadecanoyl, iso-C17) in the cytosol. isoheptadecanoyl-phosphatidylserine decarboxylase (EC 4.1.1.65), no gene assigned. MetaNetX MNXR28689.
- Water + 1,2-diisoheptadecanoyl-sn-glycerol 3-phosphate (15-methyl-hexadecanoyl, iso-C17) -> 1,2-Diisoheptadecanoyl-sn-glycerol + hydrogenphosphate in the cytosol. isoheptadecanoyl-phosphatidic acid phosphatase (EC 3.1.3.4), no gene assigned. MetaNetX MNXR28695.
- 1,2-Diisoheptadecanoyl-sn-glycerol + ATP -> ADP + proton + 1,2-diisoheptadecanoyl-sn-glycerol 3-phosphate (15-methyl-hexadecanoyl, iso-C17) in the cytosol. isoheptadecanoyl-Diacylglycerol kinase (EC 2.7.1.107), encoded by B469_RS11825. MetaNetX MNXR28710.
- CTP + Glycerol 3-phosphate + proton -> CDPglycerol + Diphosphate in the cytosol. glycerol-3-phosphate cytidylyltransferase (EC 2.7.7.39), encoded by B469_RS06900. MetaNetX MNXR99874.
- Glycerol 3-phosphate + Nicotinamide adenine dinucleotide <-> Dihydroxyacetone phosphate + proton + Nicotinamide adenine dinucleotide - reduced in the cytosol. Glycerol-3-Phosphate Dehydrogenase (NAD) (EC 1.1.1.94), encoded by B469_RS11110. MetaNetX MNXR2438.
- Dihydroxyacetone phosphate + Water -> glycerone + hydrogenphosphate in the cytosol. Alkaline Phosphatase (EC 3.1.3.1), encoded by B469_RS17120. MetaNetX MNXR662.
- Glycerol 3-phosphate + Nicotinamide adenine dinucleotide phosphate -> Dihydroxyacetone phosphate + proton + Nicotinamide adenine dinucleotide phosphate - reduced in the cytosol. glycerol-3-phosphate dehydrogenase (NADP) (EC 1.1.1.94), encoded by B469_RS11110. Rhea 11099; KEGG R00844; MetaNetX MNXR99877.
- Glycerol 3-phosphate + Ubiquinone-8 -> Dihydroxyacetone phosphate + Ubiquinol-8 in the cytosol. glycerol-3-phosphate dehydrogenase (ubiquinone-8) (EC 1.1.99.5), encoded by B469_RS10270. MetaNetX MNXR69074.
- Glycerol 3-phosphate + Menaquinone 8 -> Dihydroxyacetone phosphate + Menaquinol 8 in the cytosol. glycerol-3-phosphate dehydrogenase (menaquinone-8) (EC 1.1.99.5), encoded by B469_RS10270. MetaNetX MNXR26706.
- 2-Demethylmenaquinone 8 + Glycerol 3-phosphate -> 2-Demethylmenaquinol 8 + Dihydroxyacetone phosphate in the cytosol. glycerol-3-phosphate dehydrogenase (demethylmenaquinone-8) (EC 1.1.99.5), encoded by B469_RS10270. MetaNetX MNXR69075.
- Flavin adenine dinucleotide oxidized + Glycerol 3-phosphate -> Dihydroxyacetone phosphate + Flavin adenine dinucleotide reduced in the cytosol. glycerol 3 phosphate dehydrogenase FAD irreversible, encoded by B469_RS10270.
- CDP-1,2-dioctadecanoylglycerol + L-serine -> CMP + proton + phosphatidylserine (dioctadecanoyl, n-C18:0) in the cytosol. Phosphatidylserine syntase (n-C18:0) (EC 2.7.8.8), no gene assigned. MetaNetX MNXR69817.
- proton + phosphatidylserine (dioctadecanoyl, n-C18:0) -> Carbon dioxide + phosphatidylethanolamine (dioctadecanoyl, n-C18:0) in the cytosol. Phosphatidylserine decarboxylase (n-C18:0) (EC 4.1.1.65), no gene assigned. MetaNetX MNXR69806.
- 1,2-Dianteisopentadecanoyl-sn-glycerol + UDPglucose <-> proton + Monoglucosyl-1,2 dianteisopentadecanoylglycerol + UDP in the cytosol. anteisopentadecanoyl-UDP-glucosyltransferase (monoglucosyl), encoded by B469_RS08645. MetaNetX MNXR80532.
- Monoglucosyl-1,2 dianteisopentadecanoylglycerol + UDPglucose <-> Diglucosyl-1,2 dianteisopentadecanoylglycerol + proton + UDP in the cytosol. anteisopentadecanoyl-UDP-glucosyltransferase (diglucosyl), encoded by B469_RS08645. MetaNetX MNXR80523.
- ATP + Coenzyme A + Pimelate -> AMP + Pimeloyl-CoA + Diphosphate in the cytosol. 6-carboxyhexanoate-CoA ligase (EC 6.2.1.14), no gene assigned. MetaNetX MNXR1141.
- 1,2-Diacyl-sn-glycerol (didodecanoyl, n-C12:0) + ATP -> ADP + proton + 1,2-didodecanoyl-sn-glycerol 3-phosphate in the cytosol. diacylglycerol kinase (n-C12:0) (EC 2.7.1.107), encoded by B469_RS11825. MetaNetX MNXR94179.
- 1,2-Diacyl-sn-glycerol (ditetradecanoyl, n-C14:0) + ATP -> ADP + proton + 1,2-ditetradecanoyl-sn-glycerol 3-phosphate in the cytosol. diacylglycerol kinase (n-C14:0) (EC 2.7.1.107), encoded by B469_RS11825. MetaNetX MNXR94180.
- 1,2-Diacyl-sn-glycerol (ditetradec-7-enoyl, n-C14:1) + ATP -> ADP + proton + 1,2-ditetradec-7-enoyl-sn-glycerol 3-phosphate in the cytosol. diacylglycerol kinase (n-C14:1) (EC 2.7.1.107), encoded by B469_RS11825. MetaNetX MNXR94181.
- 1,2-Diacyl-sn-glycerol (dihexadecanoyl, n-C16:0) + ATP -> ADP + proton + 1,2-dihexadecanoyl-sn-glycerol 3-phosphate in the cytosol. diacylglycerol kinase (n-C16:0) (EC 2.7.1.107), encoded by B469_RS11825. MetaNetX MNXR82117.
- 1,2-Diacyl-sn-glycerol (dihexadec-9-enoyl, n-C16:1) + ATP -> ADP + proton + 1,2-dihexadec-9-enoyl-sn-glycerol 3-phosphate in the cytosol. diacylglycerol kinase (n-C16:1) (EC 2.7.1.107), encoded by B469_RS11825. MetaNetX MNXR94182.
- 1,2-Diacyl-sn-glycerol (dioctadec-11-enoyl, n-C18:1) + ATP -> ADP + proton + 1,2-dioctadec-11-enoyl-sn-glycerol 3-phosphate in the cytosol. diacylglycerol kinase (n-C18:1) (EC 2.7.1.107), encoded by B469_RS11825. MetaNetX MNXR94184.
- sn-Glycero-3-phosphocholine + Water -> Choline + Glycerol 3-phosphate + proton in the cytosol. Glycerophosphodiester Phosphodiesterase (Glycerophosphocholine) (EC 3.1.4.2, 3.1.4.46), encoded by (B469_RS09145 or B469_RS17690) or (B469_RS04915 or B469_RS12580 or B469_RS08365). Rhea 16064; KEGG R01030; MetaNetX MNXR100410.
- 1,2-Dianteisopentadecanoyl-sn-glycerol + ATP -> ADP + proton + 1,2-dianteisopentadecanoyl-sn-glycerol 3-phosphate (12-methyl-tetradecanoyl, anteiso-C15) in the cytosol. anteisopentadecanoyl-Diacylglycerol kinase (EC 2.7.1.107), encoded by B469_RS11825. MetaNetX MNXR28714.
- 1,2-Diisohexadecanoyl-sn-glycerol + ATP -> ADP + proton + 1,2-diisohexadecanoyl-sn-glycerol 3-phosphate (14-methyl-pentadecanoyl, iso-C16) in the cytosol. isohexadecanoyl-Diacylglycerol kinase (EC 2.7.1.107), encoded by B469_RS11825. MetaNetX MNXR28715.
- 1,2-Diisopentadecanoyl-sn-glycerol + ATP -> ADP + proton + 1,2-diisopentadecanoyl-sn-glycerol 3-phosphate (13-methyl-tetradecanoyl, iso-C15) in the cytosol. isopentadecanoyl-Diacylglycerol kinase (EC 2.7.1.107), encoded by B469_RS11825. MetaNetX MNXR28713.
- 1,2-Diisotetradecanoyl-sn-glycerol + ATP -> ADP + proton + 1,2-diisotetradecanoyl-sn-glycerol 3-phosphate (12-methyl-tridecanoyl, iso-C14) in the cytosol. isotetradecanoyl-Diacylglycerol kinase (EC 2.7.1.107), encoded by B469_RS11825. MetaNetX MNXR28712.
- 1-Acyl-sn-glycero-3-phosphoethanolamine (n-C12:0) + Water -> laurate + sn-Glycero-3-phosphoethanolamine + proton in the cytosol. Lysophospholipase L1 (2-acylglycerophosphoethanolamine, n-C12:0) (EC 3.1.1.5), encoded by B469_RS10275 or B469_RS12790. MetaNetX MNXR94194.
- sn-Glycero-3-phosphoethanolamine + Water -> Ethanolamine + Glycerol 3-phosphate + proton in the cytosol. Glycerophosphodiester phosphodiesterase (Glycerophosphoethanolamine) (EC 3.1.4.46), encoded by (B469_RS09145 or B469_RS17690) or (B469_RS08365 or B469_RS12580 or B469_RS04915). MetaNetX MNXR2803.
- 1-Acyl-sn-glycero-3-phosphoethanolamine (n-C14:0) + Water -> sn-Glycero-3-phosphoethanolamine + proton + tetradecanoate (n-C14:0) in the cytosol. Lysophospholipase L1 (2-acylglycerophosphoethanolamine, n-C14:0) (EC 3.1.1.5), encoded by B469_RS12790 or B469_RS10275. MetaNetX MNXR3277.
- 1-Acyl-sn-glycero-3-phosphoethanolamine (n-C14:1) + Water -> sn-Glycero-3-phosphoethanolamine + proton + tetradecenoate (n-C14:1) in the cytosol. Lysophospholipase L1 (2-acylglycerophosphoethanolamine, n-C14:1) (EC 3.1.1.5), encoded by B469_RS10275 or B469_RS12790. MetaNetX MNXR94195.
- 1-Acyl-sn-glycero-3-phosphoethanolamine (n-C16:0) + Water -> sn-Glycero-3-phosphoethanolamine + proton + Hexadecanoate (n-C16:0) in the cytosol. Lysophospholipase L1 (2-acylglycerophosphoethanolamine, n-C16:0) (EC 3.1.1.5), encoded by B469_RS12790 or B469_RS10275. MetaNetX MNXR3279.
- 1-Acyl-sn-glycero-3-phosphoethanolamine (n-C16:1) + Water -> sn-Glycero-3-phosphoethanolamine + proton + Hexadecenoate (n-C16:1) in the cytosol. Lysophospholipase L1 (2-acylglycerophosphoethanolamine, n-C16:1) (EC 3.1.1.5), encoded by B469_RS12790 or B469_RS10275. MetaNetX MNXR94196.
- 1-Acyl-sn-glycero-3-phosphoethanolamine (n-C18:0) + Water -> sn-Glycero-3-phosphoethanolamine + proton + octadecanoate (n-C18:0) in the cytosol. Lysophospholipase L1 (2-acylglycerophosphoethanolamine, n-C18:0) (EC 3.1.1.5), encoded by B469_RS10275 or B469_RS12790. MetaNetX MNXR80382.
- 1-Acyl-sn-glycero-3-phosphoethanolamine (n-C18:1) + Water -> sn-Glycero-3-phosphoethanolamine + proton + octadecenoate (n-C18:1) in the cytosol. Lysophospholipase L1 (2-acylglycerophosphoethanolamine, n-C18:1) (EC 3.1.1.5), encoded by B469_RS10275 or B469_RS12790. MetaNetX MNXR80383.
- 1-Acyl-sn-glycero-3-phosphoglycerol (n-C12:0) + Water -> laurate + Glycerophosphoglycerol + proton in the cytosol. Lysophospholipase L1 (2-acylglycerophosphoglycerol, n-C12:0) (EC 3.1.1.5), encoded by B469_RS10275 or B469_RS12790. MetaNetX MNXR94197.
- Glycerophosphoglycerol + Water -> Glycerol 3-phosphate + Glycerol + proton in the cytosol. Glycerophosphodiester phosphodiesterase (Glycerophosphoglycerol) (EC 3.1.4.46), encoded by (B469_RS09145 or B469_RS17690) or (B469_RS04915 or B469_RS12580 or B469_RS08365). MetaNetX MNXR69183.
- 1-Acyl-sn-glycero-3-phosphoglycerol (n-C14:0) + Water -> Glycerophosphoglycerol + proton + tetradecanoate (n-C14:0) in the cytosol. Lysophospholipase L1 (2-acylglycerophosphoglycerol, n-C14:0) (EC 3.1.1.5), encoded by B469_RS10275 or B469_RS12790. MetaNetX MNXR94198.
- 1-Acyl-sn-glycero-3-phosphoglycerol (n-C14:1) + Water -> Glycerophosphoglycerol + proton + tetradecenoate (n-C14:1) in the cytosol. Lysophospholipase L1 (2-acylglycerophosphoglycerol, n-C14:1) (EC 3.1.1.5), encoded by B469_RS10275 or B469_RS12790. MetaNetX MNXR94199.
- 1-Acyl-sn-glycero-3-phosphoglycerol (n-C16:0) + Water -> Glycerophosphoglycerol + proton + Hexadecanoate (n-C16:0) in the cytosol. Lysophospholipase L1 (2-acylglycerophosphoglycerol, n-C16:0) (EC 3.1.1.5), encoded by B469_RS12790 or B469_RS10275. MetaNetX MNXR94200.
- 1-Acyl-sn-glycero-3-phosphoglycerol (n-C16:1) + Water -> Glycerophosphoglycerol + proton + Hexadecenoate (n-C16:1) in the cytosol. Lysophospholipase L1 (2-acylglycerophosphoglycerol, n-C16:1) (EC 3.1.1.5), encoded by B469_RS12790 or B469_RS10275. MetaNetX MNXR94201.
- 1-Acyl-sn-glycero-3-phosphoglycerol (n-C18:0) + Water -> Glycerophosphoglycerol + proton + octadecanoate (n-C18:0) in the cytosol. Lysophospholipase L1 (2-acylglycerophosphoglycerol, n-C18:0) (EC 3.1.1.5), encoded by B469_RS10275 or B469_RS12790. MetaNetX MNXR94202.
- 1-Acyl-sn-glycero-3-phosphoglycerol (n-C18:1) + Water -> Glycerophosphoglycerol + proton + octadecenoate (n-C18:1) in the cytosol. Lysophospholipase L1 (2-acylglycerophosphoglycerol, n-C18:1) (EC 3.1.1.5), encoded by B469_RS10275 or B469_RS12790. MetaNetX MNXR69346.
- 2-dodecanoyl-sn-glycerol 3-phosphate + Water -> laurate + Glycerol 3-phosphate + 2 proton in the cytosol. Lysophospholipase L2 (2-acylglycerophosphotidate, n-C12:0) (EC 3.1.1.5), encoded by B469_RS12790 or B469_RS10275. MetaNetX MNXR69347.
- 2-tetradecanoyl-sn-glycerol 3-phosphate + Water -> Glycerol 3-phosphate + 2 proton + tetradecanoate (n-C14:0) in the cytosol. Lysophospholipase L2 (2-acylglycerophosphotidate, n-C14:0) (EC 3.1.1.5), encoded by B469_RS12790 or B469_RS10275. MetaNetX MNXR69348.
- 2-tetradec-7-enoyl-sn-glycerol 3-phosphate + Water -> Glycerol 3-phosphate + 2 proton + tetradecenoate (n-C14:1) in the cytosol. Lysophospholipase L2 (2-acylglycerophosphotidate, n-C14:1) (EC 3.1.1.5), encoded by B469_RS12790 or B469_RS10275. MetaNetX MNXR69349.
- 2-hexadecanoyl-sn-glycerol 3-phosphate + Water -> Glycerol 3-phosphate + 2 proton + Hexadecanoate (n-C16:0) in the cytosol. Lysophospholipase L2 (2-acylglycerophosphotidate, n-C16:0) (EC 3.1.1.5), encoded by B469_RS10275 or B469_RS12790. MetaNetX MNXR83224.
- 2-hexadec-9-enoyl-sn-glycerol 3-phosphate + Water -> Glycerol 3-phosphate + 2 proton + Hexadecenoate (n-C16:1) in the cytosol. Lysophospholipase L2 (2-acylglycerophosphotidate, n-C16:1) (EC 3.1.1.5), encoded by B469_RS10275 or B469_RS12790. MetaNetX MNXR80385.
- 2-octadecanoyl-sn-glycerol 3-phosphate + Water -> Glycerol 3-phosphate + 2 proton + octadecanoate (n-C18:0) in the cytosol. Lysophospholipase L2 (2-acylglycerophosphotidate, n-C18:0) (EC 3.1.1.5), encoded by B469_RS10275 or B469_RS12790. MetaNetX MNXR83225.
- 2-octadec-11-enoyl-sn-glycerol 3-phosphate + Water -> Glycerol 3-phosphate + 2 proton + octadecenoate (n-C18:1) in the cytosol. Lysophospholipase L2 (2-acylglycerophosphotidate, n-C18:1) (EC 3.1.1.5), encoded by B469_RS10275 or B469_RS12790. MetaNetX MNXR69352.
- 2-Acyl-sn-glycero-3-phosphoethanolamine (n-C12:0) + Water -> laurate + sn-Glycero-3-phosphoethanolamine + proton in the cytosol. Lysophospholipase L2 (2-acylglycerophosphoethanolamine, n-C12:0) (EC 3.1.1.5), encoded by B469_RS12790 or B469_RS10275. MetaNetX MNXR94217.
- 2-Acyl-sn-glycero-3-phosphoethanolamine (n-C14:0) + Water -> sn-Glycero-3-phosphoethanolamine + proton + tetradecanoate (n-C14:0) in the cytosol. Lysophospholipase L2 (2-acylglycerophosphoethanolamine, n-C14:0) (EC 3.1.1.5), encoded by B469_RS12790 or B469_RS10275. MetaNetX MNXR3312.
- 2-Acyl-sn-glycero-3-phosphoethanolamine (n-C14:1) + Water -> sn-Glycero-3-phosphoethanolamine + proton + tetradecenoate (n-C14:1) in the cytosol. Lysophospholipase L2 (2-acylglycerophosphoethanolamine, n-C14:1) (EC 3.1.1.5), encoded by B469_RS10275 or B469_RS12790. MetaNetX MNXR94218.
- 2-Acyl-sn-glycero-3-phosphoethanolamine (n-C16:0) + Water -> sn-Glycero-3-phosphoethanolamine + proton + Hexadecanoate (n-C16:0) in the cytosol. Lysophospholipase L2 (2-acylglycerophosphoethanolamine, n-C16:0) (EC 3.1.1.5), encoded by B469_RS12790 or B469_RS10275. MetaNetX MNXR69370.
- 2-Acyl-sn-glycero-3-phosphoethanolamine (n-C16:1) + Water -> sn-Glycero-3-phosphoethanolamine + proton + Hexadecenoate (n-C16:1) in the cytosol. Lysophospholipase L2 (2-acylglycerophosphoethanolamine, n-C16:1) (EC 3.1.1.5), encoded by B469_RS12790 or B469_RS10275. MetaNetX MNXR94219.
- 2-Acyl-sn-glycero-3-phosphoethanolamine (n-C18:0) + Water -> sn-Glycero-3-phosphoethanolamine + proton + octadecanoate (n-C18:0) in the cytosol. Lysophospholipase L2 (2-acylglycerophosphoethanolamine, n-C18:0) (EC 3.1.1.5), encoded by B469_RS12790 or B469_RS10275. MetaNetX MNXR69371.
- 2-Acyl-sn-glycero-3-phosphoethanolamine (n-C18:1) + Water -> sn-Glycero-3-phosphoethanolamine + proton + octadecenoate (n-C18:1) in the cytosol. Lysophospholipase L2 (2-acylglycerophosphoethanolamine, n-C18:1) (EC 3.1.1.5), encoded by B469_RS12790 or B469_RS10275. MetaNetX MNXR94220.
- 2-Acyl-sn-glycero-3-phosphoglycerol (n-C12:0) + Water -> laurate + Glycerophosphoglycerol + proton in the cytosol. Lysophospholipase L2 (2-acylglycerophosphoglycerol, n-C12:0) (EC 3.1.1.5), encoded by B469_RS10275 or B469_RS12790. MetaNetX MNXR94221.
- 2-Acyl-sn-glycero-3-phosphoglycerol (n-C14:0) + Water -> Glycerophosphoglycerol + proton + tetradecanoate (n-C14:0) in the cytosol. Lysophospholipase L2 (2-acylglycerophosphoglycerol, n-C14:0) (EC 3.1.1.5), encoded by B469_RS12790 or B469_RS10275. MetaNetX MNXR94222.
- 2-Acyl-sn-glycero-3-phosphoglycerol (n-C14:1) + Water -> Glycerophosphoglycerol + proton + tetradecenoate (n-C14:1) in the cytosol. Lysophospholipase L2 (2-acylglycerophosphoglycerol, n-C14:1) (EC 3.1.1.5), encoded by B469_RS10275 or B469_RS12790. MetaNetX MNXR94223.
- 2-Acyl-sn-glycero-3-phosphoglycerol (n-C16:0) + Water -> Glycerophosphoglycerol + proton + Hexadecanoate (n-C16:0) in the cytosol. Lysophospholipase L2 (2-acylglycerophosphoglycerol, n-C16:0) (EC 3.1.1.5), encoded by B469_RS10275 or B469_RS12790. MetaNetX MNXR94224.
- 2-Acyl-sn-glycero-3-phosphoglycerol (n-C16:1) + Water -> Glycerophosphoglycerol + proton + Hexadecenoate (n-C16:1) in the cytosol. Lysophospholipase L2 (2-acylglycerophosphoglycerol, n-C16:1) (EC 3.1.1.5), encoded by B469_RS10275 or B469_RS12790. MetaNetX MNXR94225.
- 2-Acyl-sn-glycero-3-phosphoglycerol (n-C18:0) + Water -> Glycerophosphoglycerol + proton + octadecanoate (n-C18:0) in the cytosol. Lysophospholipase L2 (2-acylglycerophosphoglycerol, n-C18:0) (EC 3.1.1.5), encoded by B469_RS10275 or B469_RS12790. MetaNetX MNXR94226.
- 2-Acyl-sn-glycero-3-phosphoglycerol (n-C18:1) + Water -> Glycerophosphoglycerol + proton + octadecenoate (n-C18:1) in the cytosol. Lysophospholipase L2 (2-acylglycerophosphoglycerol, n-C18:1) (EC 3.1.1.5), encoded by B469_RS10275 or B469_RS12790. MetaNetX MNXR94227.